# Purine metabolism - Actinomyces sp. HMT897
KEGG pathway acth00230
Organism: Actinomyces sp. HMT897 (Prokaryotes > Bacteria > Actinomycetota > Actinomyces)
The steps and any description are KEGG's general ones. This genome's genes are matched to them by orthology.
Only part of this genome's gene assignments is listed here.
Class: Metabolism > Nucleotide metabolism

## Guanine ribonucleotide biosynthesis, IMP => GDP,GTP (module M00050, complete in this genome)
(1) IMP => Xanthosine 5'-phosphate. IMP + NAD+ + H2O <=> Xanthosine 5'-phosphate + NADH + H+ (R01130, EC 1.1.1.205). Catalysed by IMP dehydrogenase: guaB (JJJ15_04030).
(2) Xanthosine 5'-phosphate => GMP. ATP + Xanthosine 5'-phosphate + Ammonia <=> AMP + Diphosphate + GMP (R01230, EC 6.3.5.2). Catalysed by GMP synthase (glutamine-hydrolysing): JJJ15_07510, JJJ15_07785, JJJ15_07895, guaA (JJJ15_10415). Alternatively: ATP + Xanthosine 5'-phosphate + L-Glutamine + H2O <=> AMP + Diphosphate + GMP + L-Glutamate (R01231, EC 6.3.5.2). Catalysed by GMP synthase (glutamine-hydrolysing): JJJ15_07510, JJJ15_07785, JJJ15_07895, guaA.
(3) GMP <=> GDP. ATP + GMP <=> ADP + GDP (R00332, EC 2.7.4.8). Catalysed by guanylate kinase: gmk (JJJ15_00930).
(4) GDP <=> GTP. ATP + GDP <=> ADP + GTP (R00330, EC 2.7.4.6). Catalysed by nucleoside-diphosphate kinase: ndk (JJJ15_03350).

## Deoxyribonucleotide biosynthesis, ADP/GDP/CDP/UDP => dATP/dGTP/dCTP/dUTP (module M00053, complete in this genome)
(1) ADP => dADP. dADP + Thioredoxin disulfide + H2O <=> Thioredoxin + ADP (R02017, EC 1.17.4.1). Catalysed by ribonucleoside-diphosphate reductase alpha chain: nrdE (JJJ15_06590); ribonucleoside-diphosphate reductase beta chain: nrdF (JJJ15_06315).
(2) dADP <=> dATP. ATP + dADP <=> ADP + dATP (R01137, EC 2.7.4.6). Catalysed by nucleoside-diphosphate kinase: ndk.
(3) New starting compound: GDP => dGDP. dGDP + Thioredoxin disulfide + H2O <=> GDP + Thioredoxin (R02019, EC 1.17.4.1). Catalysed by ribonucleoside-diphosphate reductase alpha chain: nrdE; ribonucleoside-diphosphate reductase beta chain: nrdF.
(4) dGDP <=> dGTP. ATP + dGDP <=> ADP + dGTP (R01857, EC 2.7.4.6). Catalysed by nucleoside-diphosphate kinase: ndk.
(5) New starting compound: CDP => dCDP. dCDP + Thioredoxin disulfide + H2O <=> Thioredoxin + CDP (R02024, EC 1.17.4.1). Catalysed by ribonucleoside-diphosphate reductase alpha chain: nrdE; ribonucleoside-diphosphate reductase beta chain: nrdF.
(6) dCDP => dCTP. ATP + dCDP <=> ADP + dCTP (R02326, EC 2.7.4.6). Catalysed by nucleoside-diphosphate kinase: ndk.
(7) New starting compound: UDP => dUDP. dUDP + Thioredoxin disulfide + H2O <=> Thioredoxin + UDP (R02018, EC 1.17.4.1). Catalysed by ribonucleoside-diphosphate reductase alpha chain: nrdE; ribonucleoside-diphosphate reductase beta chain: nrdF.
(8) dUDP => dUTP. ATP + dUDP <=> ADP + dUTP (R02331, EC 2.7.4.6). Catalysed by nucleoside-diphosphate kinase: ndk.

## De novo purine biosynthesis, PRPP + glutamine => IMP (module M00048, partly present)
(1) 5-Phospho-alpha-D-ribose 1-diphosphate + L-Glutamine => 5-Phosphoribosylamine. 5-Phosphoribosylamine + Diphosphate + L-Glutamate <=> L-Glutamine + 5-Phospho-alpha-D-ribose 1-diphosphate + H2O (R01072, EC 2.4.2.14). Catalysed by amidophosphoribosyltransferase: purF (JJJ15_09125).
(2) 5-Phosphoribosylamine => 5'-Phosphoribosylglycinamide. ATP + 5-Phosphoribosylamine + Glycine <=> ADP + Orthophosphate + 5'-Phosphoribosylglycinamide (R04144, EC 6.3.4.13). Catalysed by phosphoribosylamine---glycine ligase: purD (JJJ15_08960).
(3) 5'-Phosphoribosylglycinamide => 5'-Phosphoribosyl-N-formylglycinamide. Formate + ATP + 5'-Phosphoribosylglycinamide <=> ADP + Orthophosphate + 5'-Phosphoribosyl-N-formylglycinamide (R06974, EC 6.3.1.21). Catalysed by phosphoribosylglycinamide formyltransferase 2: purT (JJJ15_00750).
(4) 5'-Phosphoribosyl-N-formylglycinamide => 2-(Formamido)-N1-(5'-phosphoribosyl)acetamidine. ATP + 5'-Phosphoribosyl-N-formylglycinamide + L-Glutamine + H2O <=> ADP + Orthophosphate + 2-(Formamido)-N1-(5'-phosphoribosyl)acetamidine + L-Glutamate (R04463, EC 6.3.5.3). Catalysed by phosphoribosylformylglycinamidine synthase subunit PurS: JJJ15_09000; phosphoribosylformylglycinamidine synthase subunit PurQ / glutaminase: purQ (JJJ15_09005); phosphoribosylformylglycinamidine synthase subunit PurL: purL (JJJ15_09035).
(5) 2-(Formamido)-N1-(5'-phosphoribosyl)acetamidine => Aminoimidazole ribotide. ATP + 2-(Formamido)-N1-(5'-phosphoribosyl)acetamidine <=> ADP + Orthophosphate + Aminoimidazole ribotide (R04208, EC 6.3.3.1). Catalysed by phosphoribosylformylglycinamidine cyclo-ligase: JJJ15_09130.
(6) Aminoimidazole ribotide => 5-Carboxyamino-1-(5-phospho-D-ribosyl)imidazole. ATP + Aminoimidazole ribotide + HCO3- <=> ADP + Orthophosphate + 5-Carboxyamino-1-(5-phospho-D-ribosyl)imidazole (R07404, EC 6.3.4.18). Catalysed by 5-(carboxyamino)imidazole ribonucleotide synthase: JJJ15_03720.
(7) 5-Carboxyamino-1-(5-phospho-D-ribosyl)imidazole <=> 1-(5-Phospho-D-ribosyl)-5-amino-4-imidazolecarboxylate (R07405, EC 5.4.99.18). Catalysed by 5-(carboxyamino)imidazole ribonucleotide mutase: purE (JJJ15_03715).
(8) 1-(5-Phospho-D-ribosyl)-5-amino-4-imidazolecarboxylate <=> 1-(5'-Phosphoribosyl)-5-amino-4-(N-succinocarboxamide)-imidazole. ATP + 1-(5-Phospho-D-ribosyl)-5-amino-4-imidazolecarboxylate + L-Aspartate <=> ADP + Orthophosphate + 1-(5'-Phosphoribosyl)-5-amino-4-(N-succinocarboxamide)-imidazole (R04591, EC 6.3.2.6). Catalysed by phosphoribosylaminoimidazole-succinocarboxamide synthase: JJJ15_08975.
(9) 1-(5'-Phosphoribosyl)-5-amino-4-(N-succinocarboxamide)-imidazole <=> 1-(5'-Phosphoribosyl)-5-amino-4-imidazolecarboxamide. Reaction R04559.
(10) 1-(5'-Phosphoribosyl)-5-amino-4-imidazolecarboxamide => 1-(5'-Phosphoribosyl)-5-formamido-4-imidazolecarboxamide. 10-Formyltetrahydrofolate + 1-(5'-Phosphoribosyl)-5-amino-4-imidazolecarboxamide <=> Tetrahydrofolate + 1-(5'-Phosphoribosyl)-5-formamido-4-imidazolecarboxamide (R04560, EC 2.1.2.3). Catalysed by phosphoribosylaminoimidazolecarboxamide formyltransferase / IMP cyclohydrolase: purH (JJJ15_11630).
(11) 1-(5'-Phosphoribosyl)-5-formamido-4-imidazolecarboxamide <=> IMP. IMP + H2O <=> 1-(5'-Phosphoribosyl)-5-formamido-4-imidazolecarboxamide (R01127, EC 3.5.4.10). Catalysed by phosphoribosylaminoimidazolecarboxamide formyltransferase / IMP cyclohydrolase: purH.

## Adenine ribonucleotide biosynthesis, IMP => ADP,ATP (module M00049, partly present)
(1) IMP => N6-(1,2-Dicarboxyethyl)-AMP. GTP + IMP + L-Aspartate <=> GDP + Orthophosphate + N6-(1,2-Dicarboxyethyl)-AMP (R01135, EC 6.3.4.4). Catalysed by adenylosuccinate synthase: JJJ15_08930.
(2) N6-(1,2-Dicarboxyethyl)-AMP => AMP. Reaction R01083.
(3) AMP <=> ADP. ATP + AMP <=> 2 ADP (R00127, EC 2.7.4.3). Catalysed by adenylate kinase: JJJ15_04240.
(4) ADP <=> ATP. ATP + NDP <=> ADP + Nucleoside triphosphate (R00331, EC 2.7.4.6). Catalysed by nucleoside-diphosphate kinase: ndk.

## Further reactions
Adenosine => Inosine. Adenosine + H2O <=> Inosine + Ammonia (R01560, EC 3.5.4.4). Catalysed by purine-nucleoside/S-methyl-5'-thioadenosine phosphorylase / adenosine deaminase: JJJ15_12195.
Inosine <=> Hypoxanthine. Inosine + Orthophosphate <=> Hypoxanthine + alpha-D-Ribose 1-phosphate (R01863, EC 2.4.2.1). Catalysed by purine-nucleoside phosphorylase: JJJ15_03440, JJJ15_06005; purine-nucleoside phosphorylase: JJJ15_01780; purine-nucleoside/S-methyl-5'-thioadenosine phosphorylase / adenosine deaminase: JJJ15_12195.
Guanosine <=> Guanine. Guanosine + Orthophosphate <=> Guanine + alpha-D-Ribose 1-phosphate (R02147, EC 2.4.2.1). Catalysed by purine-nucleoside phosphorylase: JJJ15_03440, JJJ15_06005; purine-nucleoside phosphorylase: JJJ15_01780; purine-nucleoside/S-methyl-5'-thioadenosine phosphorylase / adenosine deaminase: JJJ15_12195.
D-Ribose 5-phosphate => 5-Phospho-alpha-D-ribose 1-diphosphate. ATP + D-Ribose 5-phosphate <=> AMP + 5-Phospho-alpha-D-ribose 1-diphosphate (R01049, EC 2.7.6.1). Catalysed by ribose-phosphate pyrophosphokinase: JJJ15_06175.
1-(5'-Phosphoribosyl)-5-amino-4-imidazolecarboxamide <=> 5-Amino-4-imidazolecarboxyamide. 1-(5'-Phosphoribosyl)-5-amino-4-imidazolecarboxamide + Diphosphate <=> 5-Amino-4-imidazolecarboxyamide + 5-Phospho-alpha-D-ribose 1-diphosphate (R04378, EC 2.4.2.7). Catalysed by adenine phosphoribosyltransferase: JJJ15_01515.
Hypoxanthine => IMP. IMP + Diphosphate <=> Hypoxanthine + 5-Phospho-alpha-D-ribose 1-diphosphate (R01132, EC 2.4.2.8). Catalysed by hypoxanthine phosphoribosyltransferase: hpt (JJJ15_09320).
Adenine <=> Deoxyadenosine. Deoxyadenosine + Orthophosphate <=> Adenine + 2-Deoxy-D-ribose 1-phosphate (R02557, EC 2.4.2.1). Catalysed by purine-nucleoside phosphorylase: JJJ15_03440, JJJ15_06005; purine-nucleoside phosphorylase: JJJ15_01780.
dAMP <=> dADP. ATP + dAMP <=> ADP + dADP (R01547, EC 2.7.4.3). Catalysed by adenylate kinase: JJJ15_04240.
Deoxyinosine <=> Hypoxanthine. Deoxyinosine + Orthophosphate <=> Hypoxanthine + 2-Deoxy-D-ribose 1-phosphate (R02748, EC 2.4.2.1). Catalysed by purine-nucleoside phosphorylase: JJJ15_03440, JJJ15_06005; purine-nucleoside phosphorylase: JJJ15_01780.
AMP <=> Adenine. AMP + Diphosphate <=> Adenine + 5-Phospho-alpha-D-ribose 1-diphosphate (R00190, EC 2.4.2.7). Catalysed by adenine phosphoribosyltransferase: JJJ15_01515.
Adenosine <=> Adenine. Adenosine + Orthophosphate <=> Adenine + alpha-D-Ribose 1-phosphate (R01561, EC 2.4.2.1). Catalysed by purine-nucleoside phosphorylase: JJJ15_03440, JJJ15_06005; purine-nucleoside phosphorylase: JJJ15_01780; purine-nucleoside/S-methyl-5'-thioadenosine phosphorylase / adenosine deaminase: JJJ15_12195.
Xanthine => Xanthosine 5'-phosphate. Xanthosine 5'-phosphate + Diphosphate <=> Xanthine + 5-Phospho-alpha-D-ribose 1-diphosphate (R02142, EC 2.4.2.8). Catalysed by hypoxanthine phosphoribosyltransferase: hpt.
Xanthosine <=> Xanthine. Xanthosine + Orthophosphate <=> Xanthine + alpha-D-Ribose 1-phosphate (R02297, EC 2.4.2.1). Catalysed by purine-nucleoside phosphorylase: JJJ15_03440, JJJ15_06005; purine-nucleoside phosphorylase: JJJ15_01780.
Carbamoyl phosphate => HCO3- + Ammonia. ATP + Ammonia + HCO3- <=> ADP + Carbamoyl phosphate + H2O (R00150, EC 2.7.2.2). Catalysed by carbamate kinase: JJJ15_02680.
ADP => P1,P4-Bis(5'-adenosyl)tetraphosphate. ADP + ATP <=> Orthophosphate + P1,P4-Bis(5'-adenosyl)tetraphosphate (R00126, EC 2.7.7.53). Catalysed by ATP adenylyltransferase: JJJ15_01600.
ATP => 3',5'-Cyclic AMP. ATP <=> 3',5'-Cyclic AMP + Diphosphate (R00089, EC 4.6.1.1). Catalysed by adenylate cyclase: JJJ15_03750.
ATP => dATP. ATP + Formate <=> dATP + CO2 + H2O (R11634, EC 1.1.98.6). Catalysed by ribonucleoside-triphosphate reductase (formate): JJJ15_07340.
GMP => IMP. IMP + Ammonia + NADP+ <=> GMP + NADPH + H+ (R01134, EC 1.7.1.7). Catalysed by GMP reductase: JJJ15_07680.
Guanine => GMP. GMP + Diphosphate <=> Guanine + 5-Phospho-alpha-D-ribose 1-diphosphate (R01229, EC 2.4.2.8). Catalysed by hypoxanthine phosphoribosyltransferase: hpt.
dGTP => dGMP. dGTP + H2O <=> dGMP + Diphosphate (R01855, EC 3.6.1.-). Catalysed by XTP/dITP diphosphohydrolase: JJJ15_11110.
dGMP <=> dGDP. ATP + dGMP <=> ADP + dGDP (R02090, EC 2.7.4.8). Catalysed by guanylate kinase: gmk.
dZMP => dZDP. dZMP + ATP <=> dZDP + ADP (R12852, EC 2.7.4.8). Catalysed by guanylate kinase: gmk.
dZDP => dZTP. dZDP + ATP <=> dZTP + ADP (R12853, EC 2.7.4.6). Catalysed by nucleoside-diphosphate kinase: ndk.
Deoxyguanosine <=> Guanine. Deoxyguanosine + Orthophosphate <=> Guanine + 2-Deoxy-D-ribose 1-phosphate (R01969, EC 2.4.2.1). Catalysed by purine-nucleoside phosphorylase: JJJ15_03440, JJJ15_06005; purine-nucleoside phosphorylase: JJJ15_01780.
dGTP => Deoxyguanosine. dGTP + H2O <=> Deoxyguanosine + Triphosphate (R01856, EC 3.1.5.1). Catalysed by dGTPase: JJJ15_12770.
GTP => Guanosine 3'-diphosphate 5'-triphosphate. ATP + GTP <=> AMP + Guanosine 3'-diphosphate 5'-triphosphate (R00429, EC 2.7.6.5). Catalysed by GTP diphosphokinase / guanosine-3',5'-bis(diphosphate) 3'-diphosphatase: JJJ15_01510.
Guanosine 3'-diphosphate 5'-triphosphate <=> Guanosine 3',5'-bis(diphosphate). Guanosine 3'-diphosphate 5'-triphosphate + H2O <=> Guanosine 3',5'-bis(diphosphate) + Orthophosphate (R03409, EC 3.6.1.11, 3.6.1.40). Catalysed by exopolyphosphatase / guanosine-5'-triphosphate,3'-diphosphate pyrophosphatase: JJJ15_08075.
Guanosine 3',5'-bis(diphosphate) <=> GDP. Guanosine 3',5'-bis(diphosphate) + H2O <=> GDP + Diphosphate (R00336, EC 3.1.7.2). Catalysed by GTP diphosphokinase / guanosine-3',5'-bis(diphosphate) 3'-diphosphatase: JJJ15_01510.
GTP => 3',5'-Cyclic GMP. GTP <=> 3',5'-Cyclic GMP + Diphosphate (R00434, EC 4.6.1.1). Catalysed by adenylate cyclase: JJJ15_03750.
GTP => dGTP. GTP + Formate <=> dGTP + CO2 + H2O (R11633, EC 1.1.98.6). Catalysed by ribonucleoside-triphosphate reductase (formate): JJJ15_07340.
IDP <=> ITP. ATP + IDP <=> ADP + ITP (R00722, EC 2.7.4.6). Catalysed by nucleoside-diphosphate kinase: ndk.
ITP => IMP. ITP + H2O <=> IMP + Diphosphate (R00720, EC 3.6.1.66). Catalysed by XTP/dITP diphosphohydrolase: JJJ15_11110.
alpha-D-Ribose 1-phosphate <=> D-Ribose 5-phosphate (R01057, EC 5.4.2.2). Catalysed by phosphoglucomutase: JJJ15_06635.
XTP => Xanthosine 5'-phosphate. XTP + H2O <=> Xanthosine 5'-phosphate + Diphosphate (R02720, EC 3.6.1.66). Catalysed by XTP/dITP diphosphohydrolase: JJJ15_11110.
dIDP <=> dITP. ATP + dIDP <=> ADP + dITP (R03530, EC 2.7.4.6). Catalysed by nucleoside-diphosphate kinase: ndk.
dITP => 2'-Deoxyinosine 5'-phosphate. dITP + H2O <=> 2'-Deoxyinosine 5'-phosphate + Diphosphate (R03531, EC 3.6.1.66). Catalysed by XTP/dITP diphosphohydrolase: JJJ15_11110.
Adenylyl sulfate => P1,P4-Bis(5'-adenosyl)tetraphosphate. Adenylyl sulfate + ATP <=> Sulfate + P1,P4-Bis(5'-adenosyl)tetraphosphate (R01618, EC 2.7.7.53). Catalysed by ATP adenylyltransferase: JJJ15_01600.

## Modules complete in this genome
Guanine ribonucleotide biosynthesis, IMP => GDP,GTP (M00050)
Deoxyribonucleotide biosynthesis, ADP/GDP/CDP/UDP => dATP/dGTP/dCTP/dUTP (M00053)
PRPP biosynthesis, ribose-5P => PRPP (M00005)
